One subsystem of Path2Models BMID000000141964, a genome-scale metabolic model of Cyanothece sp. (strain PCC 8802): 1 reaction and 2 genes.
The model assigns no subsystems; reactions are grouped by the KEGG pathway of their KEGG reaction, so a group may be only a fragment of its pathway. Arrows are two-way because the pipeline did not curate directions.

1. Aldehyde:NAD+ oxidoreductase, EC 1.2.1.3
   H2O + perillyl aldehyde + NAD(+) <-> 2 H(+) + NADH(2-) + perillate  (intracellular)
   Genes: Cyan8802_0334 or Cyan8802_1556

Subsystem: Limonene and pinene degradation